allOutput (diCenzo-GC/S_meliloti_pSymA_swapping): genome-scale metabolic model of an organism or community that the file does not name
File allOutput.mat in the GitHub repository diCenzo-GC/S_meliloti_pSymA_swapping.

The model has 1829 reactions, 1530 metabolites and 1575 genes. Metabolites by compartment: cytosol 1262, extracellular space 268.
The model file names no subsystems; reactions are grouped by the subsystem or pathway that their identifiers have in BiGG, VMH, KEGG or MetaCyc, so a group may be only a fragment of its pathway.

Subsystems (reactions, genes):
- Reactions with no subsystem: 454, 366
- Exchange and demand reactions: 292, 0
- Transport: 228, 437
- Purine metabolism: 72, 104
- Pyrimidine metabolism: 50, 40
- Porphyrin and chlorophyll metabolism: 44, 32
- Fatty acid biosynthesis: 38, 37
- Glycine, serine and threonine metabolism: 32, 57
- Arginine and proline metabolism: 31, 34
- Valine, leucine and isoleucine degradation: 25, 25
- Aminoacyl-tRNA biosynthesis: 21, 22
- Glyoxylate and dicarboxylate metabolism: 20, 42
- Pentose phosphate pathway: 20, 33
- Phenylalanine, tyrosine and tryptophan biosynthesis: 19, 20
- Glycolysis / Gluconeogenesis: 19, 32
- Lipopolysaccharide biosynthesis: 18, 8
- Fatty acid elongation: 18, 12
- Cysteine and methionine metabolism: 17, 17
- Pentose and glucuronate interconversions: 16, 21
- Alanine, aspartate and glutamate metabolism: 16, 37
- Amino sugar and nucleotide sugar metabolism: 16, 24
- Histidine metabolism: 16, 25
- Galactose metabolism: 15, 22
- Nicotinate and nicotinamide metabolism: 14, 16
- Ubiquinone and other terpenoid-quinone biosynthesis: 14, 13
- Vitamin B6 metabolism: 13, 11
- Folate biosynthesis: 13, 10
- Citrate cycle (TCA cycle): 12, 10
- Terpenoid backbone biosynthesis: 12, 6
- Pantothenate and CoA biosynthesis: 11, 10
- Starch and sucrose metabolism: 10, 9
- Lysine biosynthesis: 10, 8
- Pyruvate metabolism: 10, 16
- Valine, leucine and isoleucine biosynthesis: 9, 6
- One carbon pool by folate: 9, 14
- Riboflavin metabolism: 9, 7
- Fructose and mannose metabolism: 8, 11
- Benzoate degradation: 7, 9
- Streptomycin biosynthesis: 7, 15
- Thiamine metabolism: 7, 7
- Methane metabolism: 7, 12
- Nitrogen metabolism: 7, 17
- Lysine degradation: 6, 8
- Glycerolipid metabolism: 6, 19
- Phenylalanine metabolism: 6, 11
- Glycerophospholipid metabolism: 6, 7
- Inositol phosphate metabolism: 6, 7
- Peptidoglycan biosynthesis: 6, 4
- Propanoate metabolism: 6, 6
- Glutathione metabolism: 6, 11
- Fatty Acid Degradation: 5, 13
- Carbon fixation in photosynthetic organisms: 5, 13
- Ascorbate and aldarate metabolism: 5, 2
- Tyrosine metabolism: 5, 4
- beta-Alanine metabolism: 4, 5
- Biotin metabolism: 4, 4
- L-idonate degradation: 3, 3
- Naphthalene degradation: 3, 1
- Carotenoid biosynthesis: 3, 1
- D-Glutamine and D-glutamate metabolism: 3, 3
- D-Alanine metabolism: 3, 4
- Sulfur metabolism: 3, 3
- Taurine and hypotaurine metabolism: 2, 2
- Butanoate metabolism: 2, 7
- superpathway of chorismate metabolism: 2, 1
- Synthesis and degradation of ketone bodies: 2, 2
- Tryptophan metabolism: 2, 2
- long-chain fatty acid activation: 2, 4
- Butirosin and neomycin biosynthesis: 2, 1
- glycerol-3-phosphate to cytochrome bo oxidase electron transfer: 2, 1
- Cyanoamino acid metabolism: 2, 2
- Phosphonate and phosphinate metabolism: 2, 2
- (aminomethyl)phosphonate degradation: 2, 2
- Lipid A-core biosynthesis (E. coli K-12): 2, 0
- superpathway of fatty acid biosynthesis II (plant): 2, 3
- Polycyclic aromatic hydrocarbon degradation: 1, 1
- pentose phosphate pathway (oxidative branch) I: 1, 1
- superoxide radicals degradation: 1, 2
- trehalose biosynthesis I: 1, 1
- Aminobenzoate degradation: 1, 2
- Selenocompound metabolism: 1, 1
- Dioxin degradation: 1, 1
- Biosynthesis of siderophore group nonribosomal peptides: 1, 1
- catechol degradation to beta-ketoadipate: 1, 1
- L-valine degradation I: 1, 1
- superpathway of (Kdo)2-lipid A biosynthesis: 1, 2
- superpathway of phospholipid biosynthesis I (bacteria): 1, 2
- ATP biosynthesis: 1, 10
- aerobic respiration I (cytochrome c): 1, 2
- L-lysine biosynthesis I: 1, 5
- superpathway of histidine, purine, and pyrimidine biosynthesis: 1, 1
- choline-O-sulfate degradation: 1, 1
- Carbon fixation pathways in prokaryotes: 1, 4
- aminopropanol phosphate biosynthesis II: 1, 0
- Tropane, piperidine and pyridine alkaloid biosynthesis: 1, 0
- molybdenum cofactor biosynthesis: 1, 3
- superpathway of trimethylamine degradation: 1, 1
- succinoglycan biosynthesis: 1, 1

Biomass reaction Bulk soil biomass reaction: 0.0001 CoA + 0.0001 NADH + 0.0001 NAD + 0.0001 NADP + 0.0001 NADPH + 0.0001 Pyridoxal phosphate + 0.0001 Mg + 0.0001 fe3 + 0.0001 Fe2+ + 0.0001 K+ + 0.0001 Zn2+ + 0.0177509 Peptidoglycan polymer (n subunits) + 0.0001 Ubiquinone-8 + 0.0001 GSH + 5.2742e-05 Spermidine + 0.0001 Mn2+ + 0.0001 Tetrahydrofolate + 0.0001 FAD + 0.0001 FADH2 + 0.0001 TPP + 0.0128985 Phosphatidylglycerol dioctadec-11-enoyl + 0.0001 5-10-Methylenetetrahydrofolate + 0.000263561 Putrescine + 0.0001 PAN + 0.02467 Glycogen + 0.0001 Calomide + 0.0001 Co2+ + 0.0001 Folate + 0.00330731 1,2-Diacyl-sn-glycerol dioctadec-11-enoyl + 0.0001 Riboflavin + 0.0435245 phosphatidylethanolamine dioctadec-11-enoyl + 0.0001 Na+ + 0.0001 BIOT + 0.0001 Holo-[carboxylase] + 0.0001 Oxidized glutathione + 0.0001 Ca2+ + 0.00718533 core oligosaccharide lipid A + 0.00272529 cardiolipin tetraoctadec-11-enoyl + 0.0973693 Lecithin + 0.0033778 Ornithine lipid + 1.02219 Poly-beta-hydroxybutyrate + 0.0249187 n subunits low molecular weight succinoglycan + 0.00622968 n subunits high molecular weight succinoglycan + 0.000906123 DNA + 0.00229662 RNA + 0.000454581 Protein => 0.0177509 Peptidoglycan polymer (n-1 subunits) + 0.02467 glycogen(n-1) + Biomass + 1.02219 ((R)-3-Hydroxybutanoyl)(n-2) + 0.0249187 n-1 subunits low molecular weight succinoglycan + 0.00622968 n-1 subunits high molecular weight succinoglycan

Biomass reaction Rhizosphere soil biomass reaction: 0.0177509 Peptidoglycan polymer (n subunits) + 5.2742e-05 Spermidine + 0.0128985 Phosphatidylglycerol dioctadec-11-enoyl + 0.000263561 Putrescine + 0.02467 Glycogen + 0.00330731 1,2-Diacyl-sn-glycerol dioctadec-11-enoyl + 0.0435245 phosphatidylethanolamine dioctadec-11-enoyl + 0.00718533 core oligosaccharide lipid A + 0.00272529 cardiolipin tetraoctadec-11-enoyl + 0.0973693 Lecithin + 0.0033778 Ornithine lipid + 1.02219 Poly-beta-hydroxybutyrate + 0.0498374 n subunits low molecular weight succinoglycan + 0.0124594 n subunits high molecular weight succinoglycan + 0.000906123 DNA + 0.00229662 RNA + 0.000454581 Protein + 0.000892701 Nod factor => 0.0177509 Peptidoglycan polymer (n-1 subunits) + 0.02467 glycogen(n-1) + Biomass + 1.02219 ((R)-3-Hydroxybutanoyl)(n-2) + 0.0498374 n-1 subunits low molecular weight succinoglycan + 0.0124594 n-1 subunits high molecular weight succinoglycan